iRS1597 (opencobra/m_model_collection): Inositol phosphate metabolism
Organism: Arabidopsis thaliana
9 reactions and 19 genes.
The model file names no subsystems; reactions are grouped by the subsystem or pathway that their identifiers have in BiGG, VMH, KEGG or MetaCyc, so a group may be only a fragment of its pathway.

reaction | equation | compartment | EC | gene rule | PMID
1D-myo-Inositol 4-phosphate phosphohydrolase | Orthophosphate + myo-Inositol → H2O + myo-Inositol 4-phosphate | cytoplasm | - | VTC4 [AT3G02870] | -
ATP:1-phosphatidyl-1D-myo-inositol 3-phosphotransferase | 1-Phosphatidyl-1D-myo-inositol 3-phosphate + ADP + 2 H+ → ATP + 1-Phosphatidyl-D-myo-inositol | cytoplasm | - | VPS34 [AT1G60490] | -
1-Phosphatidyl-D-myo-inositol inositolphosphohydrolase | 1-Phosphatidyl-D-myo-inositol + H2O ⇌ 1,2-Diacyl-sn-glycerol + Inositol 1-phosphate + H+ | cytoplasm | - | NPC1 [AT1G07230] | -
D-myo-Inositol-1,4-bisphosphate 1-phosphohydrolase | 1D-myo-Inositol 1,4-bisphosphate + H2O → Orthophosphate + myo-Inositol 4-phosphate | cytoplasm | - | SAL1 [AT5G63980] | -
D-myo-Inositol 1,3,4-trisphosphate 1-phosphohydrolase | 1D-myo-Inositol 1,3,4-trisphosphate + H2O → D-myo-Inositol 3,4-bisphosphate + Orthophosphate | cytoplasm | - | SAL1 [AT5G63980] | -
Phosphatidylinositol-3,4,5-trisphosphate 3-phosphohydrolase | Phosphatidylinositol-3,4,5-trisphosphate + H2O → Orthophosphate + 1-Phosphatidyl-D-myo-inositol 4,5-bisphosphate | cytoplasm | - | PEN2 [AT3G19420] or PEN3 [AT3G50110] | -
ATP:1-phosphatidyl-1D-myo-inositol-4-phosphate 5-phosphotransferase | 2 H+ + 1-Phosphatidyl-D-myo-inositol 4,5-bisphosphate + ADP → ATP + 1-Phosphatidyl-1D-myo-inositol 4-phosphate | cytoplasm | - | (AT1G10900 and AT1G60890 and FAB1C [AT1G71010] and PIP5K3 [AT2G26420] and PIP5K5 [AT2G41210] and PIP5K6 [AT3G07960] and PIP5K9 [AT3G09920] and FAB1B [AT3G14270] and PIP5K4 [AT3G56960] and FAB1A [AT4G33240]) or PIP5K1 [AT1G21980] or PIP5K2 [AT1G77740] | -
ATP:1-Phosphatidyl-1D-myo-inositol 4-phosphotransferase | ADP + 1-Phosphatidyl-1D-myo-inositol 4-phosphate + 2 H+ → ATP + 1-Phosphatidyl-D-myo-inositol | cytoplasm | - | ATPI4K ALPHA [AT1G49340] | -
ATP:1D-myo-inositol 1,3,4,5,6-pentakisphosphate 2-phosphotransferase | ATP + 1D-myo-Inositol 1,3,4,5,6-pentakisphosphate → myo-Inositol hexakisphosphate + ADP + 2 H+ | cytoplasm | - | - | -

Genes: VTC4, NPC1, ATPI4K ALPHA, VPS34, SAL1, AT1G10900, AT1G60890, FAB1C, PIP5K3, PIP5K5, PIP5K6, PIP5K9, FAB1B, PIP5K4, FAB1A, PIP5K1, PIP5K2, PEN2, PEN3